Lreu (Lactobacillus_reuteri_MM41A_GEM): Membrane Lipid Metabolism
Organism: Limosilactobacillus reuteri
30 reactions and 17 genes.
The model file names no subsystems; reactions are grouped by the subsystem or pathway that their identifiers have in BiGG, VMH, KEGG or MetaCyc, so a group may be only a fragment of its pathway.

1. Acetyl-CoA C-acyltransferase (decanoyl-CoA) (r), EC 2.3.1.9
   3-Oxododecanoyl-CoA + CoA => Acetyl-CoA + Decanoyl-CoA (n-C10:0CoA)  (cytosol)
   Genes: G_MBLCLPDI_00057

2. Acetyl-CoA C-acetyltransferase, EC 2.3.1.9
   2 Acetyl-CoA <=> Acetoacetyl-CoA + CoA  (cytosol)
   Genes: MBLCLPDI_00057

3. Acetyl-CoA ACP transacylase, EC 2.3.1.-, 2.3.1.179, 2.3.1.180, 2.3.1.38, 2.3.1.41, 2.3.1.85, 2.3.1.86
   Acyl carrier protein + Acetyl-CoA <=> Acetyl-ACP + CoA  (cytosol)
   Genes: MBLCLPDI_01087

4. Beta-ketoacyl-ACP synthase, EC 2.3.1.-, 2.3.1.179, 2.3.1.180
   Acetyl-ACP + H+ + Malonyl-[acyl-carrier protein] => Acyl carrier protein + Acetoacetyl-ACP + CO2  (cytosol)
   Genes: G_MBLCLPDI_01083

5. Malonyl-CoA-ACP transacylase, EC 2.3.1.-, 2.3.1.0, 2.3.1.39
   Acyl carrier protein + Malonyl-CoA <=> CoA + Malonyl-[acyl-carrier protein]  (cytosol)
   Genes: G_MBLCLPDI_01292 or (G_MBLCLPDI_01085 and G_MBLCLPDI_01292)

6. Fatty acid biosynthesis (n-C12:0)
   Acetoacetyl-ACP + 14 H+ + 4 Malonyl-[acyl-carrier protein] + 10 NADPH => 4 Acyl carrier protein + 4 CO2 + Dodecanoyl-ACP (n-C12:0ACP) + 5 H2O + 10 NADP+  (cytosol)
   Genes: G_MBLCLPDI_00742 and G_MBLCLPDI_01077

7. 3-hydroxy-myristoyl-ACP synthesis
   Dodecanoyl-ACP (n-C12:0ACP) + 2 H+ + Malonyl-[acyl-carrier protein] + NADPH => (R)-3-Hydroxytetradecanoyl-[acyl-carrier protein] + Acyl carrier protein + CO2 + NADP+  (cytosol)
   Genes: G_MBLCLPDI_00175 or G_MBLCLPDI_00742 or G_MBLCLPDI_01084 or G_MBLCLPDI_01601

8. Fatty acid biosynthesis (n-C14:0)
   Acetoacetyl-ACP + 17 H+ + 5 Malonyl-[acyl-carrier protein] + 12 NADPH => 5 Acyl carrier protein + 5 CO2 + 6 H2O + Myristoyl-ACP (n-C14:0ACP) + 12 NADP+  (cytosol)
   Genes: G_MBLCLPDI_00742 and G_MBLCLPDI_01077

9. Fatty acid biosynthesis (n-C14:1)
   Acetoacetyl-ACP + 16 H+ + 5 Malonyl-[acyl-carrier protein] + 11 NADPH => 5 Acyl carrier protein + 5 CO2 + 6 H2O + 11 NADP+ + Cis-tetradec-7-enoyl-[acyl-carrier protein] (n-C14:1)  (cytosol)
   Genes: G_MBLCLPDI_00742 and G_MBLCLPDI_01077

10. Fatty acid biosynthesis (n-C16:0)
   Acetoacetyl-ACP + 20 H+ + 6 Malonyl-[acyl-carrier protein] + 14 NADPH => 6 Acyl carrier protein + 6 CO2 + 7 H2O + 14 NADP+ + Palmitoyl-ACP (n-C16:0ACP)  (cytosol)
   Genes: G_MBLCLPDI_00742 and G_MBLCLPDI_01077

11. Fatty acid biosynthesis (n-C16:1)
   Acetoacetyl-ACP + 19 H+ + 6 Malonyl-[acyl-carrier protein] + 13 NADPH => 6 Acyl carrier protein + 6 CO2 + 7 H2O + Cis-hexadec-9-enoyl-[acyl-carrier protein] (n-C16:1) + 13 NADP+  (cytosol)
   Genes: G_MBLCLPDI_00742 and G_MBLCLPDI_01077

12. Fatty acid biosynthesis (n-C18:1)
   Acetoacetyl-ACP + 22 H+ + 7 Malonyl-[acyl-carrier protein] + 15 NADPH => 7 Acyl carrier protein + 7 CO2 + 8 H2O + 15 NADP+ + Cis-octadec-11-enoyl-[acyl-carrier protein] (n-C18:1)  (cytosol)
   Genes: G_MBLCLPDI_00742 and G_MBLCLPDI_01077

13. Beta-ketoacyl-ACP synthase (2), EC 2.3.1.180
   Acetyl-CoA + H+ + Malonyl-[acyl-carrier protein] => Acetoacetyl-ACP + CO2 + CoA  (cytosol)
   Genes: G_MBLCLPDI_01087

14. Acetyl-CoA C-acyltransferase (butanoyl-CoA) (r), EC 2.3.1.16, 2.3.1.9
   Acetyl-CoA + Butanoyl-CoA <=> 3-Oxohexanoyl-CoA + CoA  (cytosol)
   Genes: G_MBLCLPDI_00057

15. Acetyl-CoA C-acyltransferase (hexanoyl-CoA) (r), EC 2.3.1.9
   Acetyl-CoA + Hexanoyl-CoA (n-C6:0CoA) <=> 3-Oxooctanoyl-CoA + CoA  (cytosol)
   Genes: G_MBLCLPDI_00057

16. Acetyl-CoA C-acyltransferase (octanoyl-CoA) (r), EC 2.3.1.16, 2.3.1.9
   Acetyl-CoA + Octanoyl-CoA (n-C8:0CoA) <=> 3-Oxodecanoyl-CoA + CoA  (cytosol)
   Genes: G_MBLCLPDI_00057

17. Acetyl-CoA C-acyltransferase (dodecanoyl-CoA) (r), EC 2.3.1.16, 2.3.1.9
   Acetyl-CoA + Dodecanoyl-CoA (n-C12:0CoA) <=> 3-Oxotetradecanoyl-CoA + CoA  (cytosol)
   Genes: G_MBLCLPDI_00057

18. Acetyl-CoA C-acyltransferase (tetradecanoyl-CoA) (r), EC 2.3.1.155, 2.3.1.16, 2.3.1.9
   Acetyl-CoA + Tetradecanoyl-CoA (n-C14:0CoA) <=> 3-Oxohexadecanoyl-CoA + CoA  (cytosol)
   Genes: G_MBLCLPDI_00057

19. 3-hydroxyacyl-CoA dehydrogenase (3-oxohexadecanoyl-CoA), EC 1.1.1.211, 1.1.1.35
   3-Oxohexadecanoyl-CoA + H+ + NADH <=> (S)-3-Hydroxyhexadecanoyl-CoA + NAD+  (cytosol)

20. 3-hydroxyacyl-CoA dehydratase (3-hydroxyhexadecanoyl-CoA), EC 4.2.1.17, 4.2.1.74
   (S)-3-Hydroxyhexadecanoyl-CoA <=> H2O + Trans-Hexadec-2-enoyl-CoA  (cytosol)

21. Acyl-CoA dehydrogenase (hexadecanoyl-CoA), EC 1.3.3.6, 1.3.8.7, 1.3.8.8
   FAD + Palmitoyl-CoA (n-C16:0CoA) <=> FADH2 + Trans-Hexadec-2-enoyl-CoA  (cytosol)

22. 3-cis-2-trans-enoyl-CoA isomerase, EC 5.3.3.8
   Hexadecenoyl-CoA (n-C16:1CoA) <=> Trans-Hexadec-2-enoyl-CoA  (cytosol)

23. Acetyl-CoA acyltransferase (hexadecanoyl-CoA), (r)
   3-Oxooctadecanoyl-CoA + CoA <=> Acetyl-CoA + Palmitoyl-CoA (n-C16:0CoA)  (cytosol)
   Genes: G_MBLCLPDI_00057

24. Acetyl-CoA carboxylase, EC 6.4.1.2
   Acetyl-CoA + ATP(4-) + Bicarbonate => ADP + H+ + Malonyl-CoA + phosphate  (cytosol)
   Genes: G_MBLCLPDI_01079 or (G_MBLCLPDI_01079 and G_MBLCLPDI_01082) or (G_MBLCLPDI_00822 and G_MBLCLPDI_01078 and G_MBLCLPDI_01080) or (G_MBLCLPDI_01078 and G_MBLCLPDI_01079 and G_MBLCLPDI_01080)

25. Acyl-CoA dehydrogenase (octadecanoyl-CoA)
   FAD + Stearoyl-CoA (n-C18:0CoA) <=> FADH2 + Trans-Octadec-2-enoyl-CoA  (cytosol)

26. 3-hydroxyacyl-CoA dehydratase (3-hydroxyoctadecanoyl-CoA), EC 4.2.1.134, 4.2.1.17
   (S)-3-Hydroxyoctadecanoyl-CoA <=> H2O + Trans-Octadec-2-enoyl-CoA  (cytosol)

27. 3-cis-2-trans-enoyl-CoA isomerase, EC 5.3.3.8
   Tetradecenoyl-CoA (n-C14:1CoA) <=> Trans-Tetradec-2-enoyl-CoA  (cytosol)

28. 3-hydroxyacyl-CoA dehydratase (3-hydroxytetradecanoyl-CoA), EC 4.2.1.17, 4.2.1.74
   (S)-3-Hydroxytetradecanoyl-CoA <=> H2O + Trans-Tetradec-2-enoyl-CoA  (cytosol)

29. 3-hydroxyacyl-CoA dehydrogenase (3-oxotetradecanoyl-CoA), EC 1.1.1.211, 1.1.1.35
   (S)-3-Hydroxytetradecanoyl-CoA + NAD+ => 3-Oxotetradecanoyl-CoA + H+ + NADH  (cytosol)

30. 3-hydroxyacyl-CoA dehydrogenase (3-oxooctadecanoyl-CoA), peroxisomal, EC 1.1.1.35
   3-Oxooctadecanoyl-CoA + H+ + NADH <=> (S)-3-Hydroxyoctadecanoyl-CoA + NAD+  (cytosol)